Fructose Metabolism (SMP0418875)

Organism: Escherichia coli (strain SMS-3-5 / SECEC)
Category: Metabolite Pathway / Metabolic
Propagated by homology from SMP0000930

Description:
Fructose metabolism begins with the transport of Beta-D-fructofuranose through a fructose PTS permease, resulting in a Beta-D-fructofuranose 1-phosphate. This compound is phosphorylated by an ATP driven 1-phosphofructokinase resulting in a fructose 1,6-biphosphate. This compound can either react with a fructose bisphosphate aldolase class 1 resulting in D-glyceraldehyde 3-phosphate and a dihydroxyacetone phosphate or through a fructose biphosphate aldolase class 2 resulting in a D-glyceraldehyde 3-phosphate. This compound can then either react in a reversible triosephosphate isomerase resulting in a dihydroxyacetone phosphate or react with a phosphate through a NAD dependent Glyceraldehyde 3-phosphate dehydrogenase resulting in a glyceric acid 1,3-biphosphate. This compound is desphosphorylated by a phosphoglycerate kinase resulting in a 3-phosphoglyceric acid.This compound in turn can either react with a 2,3-bisphosphoglycerate-independent phosphoglycerate mutase or a 2,3-bisphosphoglycerate-independent phosphoglycerate mutase resulting in a 2-phospho-D-glyceric acid. This compound interacts with an enolase resulting in a phosphoenolpyruvic acid and water. Phosphoenolpyruvic acid can react either through a AMP driven phosphoenoylpyruvate synthase or a ADP driven pyruvate kinase protein complex resulting in a pyruvic acid. Pyruvic acid reacts with CoA through a NAD driven pyruvate dehydrogenase complex resulting in a carbon dioxide and a Acetyl-CoA which gets incorporated into the TCA cycle pathway.

References:
PMID 2674937, PMID 9023191, PMID 9097039, PMID 9097040, PMID 9278503, PMID 16738553